Naphthalene degradation in Salmonella typhimurium (strain SL1344)
Subsystem of Path2Models BMID000000140711, a genome-scale metabolic model of Salmonella typhimurium (strain SL1344). It holds 4 reactions and 4 genes.
The model assigns no subsystems; reactions are grouped by the KEGG pathway of their KEGG reaction, so a group may be only a fragment of its pathway. Arrows are two-way because the pipeline did not curate directions.

1. 1-hydroxymethylnaphthalene:NAD+ oxidoreductase (MNXR16994_i), EC 1.1.1.1
   H(+) + NADH(2-) + 1-naphthaldehyde <-> (1-naphthyl)methanol + NAD(+)  (intracellular)
   Genes: SL1344_1497 or SL1344_1557 or SL1344_1680

2. (2-naphthyl)methanol:NAD+ oxidoreductase (MNXR12173_i), EC 1.1.1.1, 1.1.1.90
   H(+) + NADH(2-) + 2-naphthaldehyde <-> (2-naphthyl)methanol + NAD(+)  (intracellular)
   Genes: SL1344_1497 or SL1344_1557 or SL1344_1680

3. salicylate,NADH:oxygen oxidoreductase (1-hydroxylating, decarboxylating) (MNXR7212_i), EC 1.14.13.1
   2 H(+) + NADH(2-) + salicylate + dioxygen <-> CO(2) + catechol + H2O + NAD(+)  (intracellular)
   Genes: MetaCyc_GH9O_839_MONOMER

4. salicylate,NADH:oxygen oxidoreductase (1-hydroxylating,decarboxylating) (MNXR60327_i), EC 1.14.13.1
   2 H(+) + NADH(2-) + dioxygen + 4-methylsalicylate <-> CO(2) + H2O + NAD(+) + 4-methylcatechol  (intracellular)
   Genes: MetaCyc_GH9O_839_MONOMER

Genes: SL1344_1497, SL1344_1557, SL1344_1680, MetaCyc_GH9O_839_MONOMER